One subsystem of KBase model GCF_000260985.4, a genome-scale metabolic model of Methylophaga nitratireducenticrescens: 14 reactions and 13 genes.
The model file names no subsystems; reactions are grouped by the subsystem or pathway that their identifiers have in BiGG, VMH, KEGG or MetaCyc, so a group may be only a fragment of its pathway.

1. L-Tyrosine:2-oxoglutarate aminotransferase, EC 2.6.1.1, 2.6.1.5, 2.6.1.57
   2-Oxoglutarate + L-Tyrosine <-> L-Glutamate + p-hydroxyphenylpyruvate  (cytosol)
   Genes: (Q7A_RS09255 and Q7A_RS12395 and Q7A_RS07110 and Q7A_RS13610) or (Q7A_RS06485 and Q7A_RS03225)
   KEGG R00734

2. chorismate pyruvate-lyase (4-hydroxybenzoate-forming), EC 4.1.3.40
   Chorismate -> Pyruvate + 4-Hydroxybenzoate  (cytosol)
   Genes: Q7A_RS13470
   KEGG R01302

3. solanesyl-diphosphate:4-hydroxybenzoate nonaprenyltransferase, EC 2.5.1.39
   4-Hydroxybenzoate + Solanesyl diphosphate <-> PPi + H+ + Nonaprenyl-4-hydroxybenzoate  (cytosol)
   Genes: Q7A_RS13465
   KEGG R07273

4. all-trans-octaprenyl-diphosphate:4-hydroxybenzoate 3-octaprenyltransferase, EC 2.5.1.-, 2.5.1.39
   4-Hydroxybenzoate + Farnesylfarnesylgeraniol -> PPi + H+ + 3-Octaprenyl-4-hydroxybenzoate  (cytosol)
   Genes: Q7A_RS13465
   KEGG R05615

5. 3-octaprenyl-4-hydroxybenzoate carboxy-lyase, EC 4.1.1.-
   H+ + 3-Octaprenyl-4-hydroxybenzoate -> CO2 + 2-Octaprenylphenol  (cytosol)
   Genes: Q7A_RS03835 or Q7A_RS14115
   KEGG R04986

6. rxn03394, EC 1.14.13.-
   NADPH + O2 + H+ + 2-Octaprenylphenol -> H2O + NADP + 2-Octaprenyl-6-hydroxyphenol  (cytosol)
   Genes: Q7A_RS14105
   KEGG R04987

7. S-adenosyl-L-methionine:3-(all-trans-octaprenyl)benzene-1,2-diol 2-O-methyltransferase, EC 2.1.1.222
   S-Adenosyl-L-methionine + 2-Octaprenyl-6-hydroxyphenol <-> S-Adenosyl-homocysteine + H+ + 2-Octaprenyl-6-methoxyphenol  (cytosol)
   Genes: Q7A_RS04625
   KEGG R04988

8. 3-demethylubiquinone-9 3-o-methyltransferase, EC 2.1.1.64
   S-Adenosyl-L-methionine + 2-Octaprenyl-3-methyl-5-hydroxy-6-methoxy-1,4-benzoquinone <-> S-Adenosyl-homocysteine + H+ + Ubiquinone-8  (cytosol)
   Genes: Q7A_RS04625
   KEGG R05614

9. (1R,6R)-6-hydroxy-2-succinylcyclohexa-2,4-diene-1-carboxylate hydrolyase (2-succinylbenzoate-forming), EC 4.2.1.113
   SHCHC -> H2O + Succinylbenzoate  (cytosol)
   KEGG R04031

10. O-Succinylbenzoate:CoA ligase (AMP-forming), EC 6.2.1.26
   ATP + CoA + Succinylbenzoate -> PPi + AMP + H+ + Succinylbenzoyl-CoA  (cytosol)
   KEGG R04030

11. O-Succinylbenzoyl-CoA 1,4-dihydroxy-2-naphthoate-lyase, EC 4.1.3.36
   Succinylbenzoyl-CoA -> CoA + 1-4-Dihydroxy-2-naphthoate  (cytosol)
   KEGG R04150

12. Chorismate hydroxymutase, EC 5.4.4.2, 5.4.99.6
   Chorismate -> Isochorismate  (cytosol)
   KEGG R01717

13. rxn03397_c0, EC 2.1.1.201
   S-Adenosyl-L-methionine + 2-Octaprenyl-6-methoxy-1,4-benzoquinone -> S-Adenosyl-homocysteine + H+ + 2-Octaprenyl-3-methyl-6-methoxy-1,4-benzoquinone  (cytosol)
   KEGG R04990

14. 2-Octaprenyl-3-methyl-6-methoxy-1,4-benzoquinone ,NADPH2:oxygen oxidoreductase, EC 1.14.13.-
   NADPH + O2 + H+ + 2-Octaprenyl-3-methyl-6-methoxy-1,4-benzoquinone -> H2O + NADP + 2-Octaprenyl-3-methyl-5-hydroxy-6-methoxy-1,4-benzoquinone  (cytosol)
   Genes: Q7A_RS12925
   KEGG R06146

Genes: Q7A_RS04625, Q7A_RS13465, Q7A_RS09255, Q7A_RS12395, Q7A_RS07110, Q7A_RS13610, Q7A_RS06485, Q7A_RS03225, Q7A_RS13470, Q7A_RS12925, Q7A_RS03835, Q7A_RS14115, Q7A_RS14105

Subsystem: Ubiquinone and other terpenoid-quinone biosynthesis